Pathway: Carbapenem biosynthesis - Bordetella pertussis Tohama I
KEGG pathway bpe00332
Organism: Bordetella pertussis Tohama I (Prokaryotes > Bacteria > Betaproteobacteria > Bordetella)
Projected from a reference pathway through KEGG orthologs, so not all of it need apply to this organism.
Class: Metabolism > Biosynthesis of other secondary metabolites

Carbapenems are broad-spectrum beta-lactam antibiotics, which are often considered as the antibiotics of last resort. A naturally occurring carbapenem, thienamycin, was first discovered in Streptomyces cattleya. This diagram shows how a simple carbapenem, carbapenem-3-carboxylate, is synthesized from malonyl-CoA and pyrroline-5-carboxylate. For structurally complex carbapenems, such as thienamycin, olivanic acid, epi-thienamycin and carbapenems of the OA-6129 group, uncertainty remains about the mechanism and timing for the inversion of the C-5 carbapenam bridgehead, the desaturation of the C-2/C-3 bond and the attachment of the C-2 and C-6 side chains.

## Reactions
* L-Glutamate => L-Glutamyl 5-phosphate. ATP + L-Glutamate <=> ADP + L-Glutamyl 5-phosphate (R00239, EC 2.7.2.11). Catalysed by glutamate 5-kinase: proB (BP0746).
* L-Glutamyl 5-phosphate => L-Glutamate 5-semialdehyde. L-Glutamate 5-semialdehyde + Orthophosphate + NADP+ <=> L-Glutamyl 5-phosphate + NADPH + H+ (R03313, EC 1.2.1.41). Catalysed by glutamate-5-semialdehyde dehydrogenase: proA (BP2041).
